AGORA2 Burkholderia cenocepacia HI2424: Atrazine degradation
Organism: Burkholderia cenocepacia HI2424
4 reactions and 5 genes.

- Biuret + Water <=> Allophanate + Ammonium in the cytosol. biuret amidohydrolase, encoded by def [WP_006485794.1] or BCEN2424_RS15625 or WP_011549538.1 or BCEN2424_RS10040.
- Biuret + Water + proton <=> Carbon dioxide + Ammonium + Urea in the cytosol. Biuret amidohydrolase, encoded by BCEN2424_RS10040 or WP_011549538.1 or def [WP_006485794.1] or BCEN2424_RS15625.
- Water + proton + Hydroxyatrazine <=> Ethylamine + N-Isopropylammelide in the cytosol. 4-(Ethylamino)-2-hydroxy-6-(isopropylamino)-1,3,5-triazine ethylaminohydrolase, encoded by BCEN2424_RS16775.
- 2-Chloro-4-hydroxy-6-amino-1,3,5-triazine + Water <=> Hydrochloric Acid + Ammelide in the cytosol. 4-(Ethylamino)-2-hydroxy-6-(isopropylamino)-1,3,5-triazine ethylaminohydrolase, encoded by BCEN2424_RS16775.